Pantothenate and CoA biosynthesis in Listeria monocytogenes EGD-e
Subsystem of KBase model GCF_000196035.1, a genome-scale metabolic model of Listeria monocytogenes EGD-e. It holds 11 reactions and 10 genes.
The model file names no subsystems; reactions are grouped by the subsystem or pathway that their identifiers have in BiGG, VMH, KEGG or MetaCyc, so a group may be only a fragment of its pathway.

1. CoA:apo-[acyl-carrier-protein] pantetheinephosphotransferase (rxn06023_c0), EC 2.7.8.-, 2.7.8.7
   CoA + apo-ACP <=> Adenosine 3-5-bisphosphate + ACP  (cytosol)
   Genes: acpS [lmo0885]

2. ATP:pantothenate 4'-phosphotransferase (rxn12510_c0), EC 2.7.1.33
   ATP + PAN <=> ADP + H+ + 4-phosphopantothenate  (cytosol)
   Genes: lmo0221 or lmo0922

3. (R)-4'-Phosphopantothenate:L-cysteine ligase (rxn09177_c0), EC 6.3.2.5
   CTP + L-Cysteine + 4-phosphopantothenate => PPi + CMP + 2 H+ + (R)-4'-Phosphopantothenoyl-L-cysteine  (cytosol)
   Genes: lmo1825

4. N-[(R)-4'-Phosphopantothenoyl]-L-cysteine carboxy-lyase (rxn02341_c0), EC 4.1.1.36
   H+ + (R)-4'-Phosphopantothenoyl-L-cysteine => CO2 + Phosphopantetheine  (cytosol)
   Genes: lmo1825

5. ATP:pantetheine-4'-phosphate adenylyltransferase (rxn02175_c0), EC 2.7.7.3
   ATP + Phosphopantetheine <=> PPi + Dephospho-CoA  (cytosol)
   Genes: coaD [lmo2052]

6. ATP:dephospho-CoA 3'-phosphotransferase (rxn00100_c0), EC 2.7.1.24
   ATP + Dephospho-CoA => ADP + CoA + H+  (cytosol)
   Genes: coaE [lmo1563]

7. (R)-4'-Phosphopantothenate:L-cysteine ligase (rxn12512_c0), EC 6.3.2.5, 6.3.2.51
   ATP + L-Cysteine + 4-phosphopantothenate => PPi + AMP + 2 H+ + (R)-4'-Phosphopantothenoyl-L-cysteine  (cytosol)
   Genes: lmo1825

8. (R)-Pantoate:NADP+ 2-oxidoreductase (rxn01790_c0), EC 1.1.1.169
   NADP + Pantoate <=> NADPH + H+ + 2-Dehydropantoate  (cytosol)
   Genes: ilvC [lmo1986] or lmo2046

9. 5,10-Methylenetetrahydrofolate:3-methyl-2-oxobutanoate hydroxymethyltransferase (rxn00912_c0), EC 2.1.2.11
   H2O + 3-Methyl-2-oxobutanoate + 5-10-Methylenetetrahydrofolate <=> Tetrahydrofolate + 2-Dehydropantoate  (cytosol)
   Genes: panB [lmo1902]

10. 2,3-Dihydroxy-3-methylbutanoate:NADP+ oxidoreductase (isomerizing) (rxn02186_c0), EC 1.1.1.86
   NADPH + H+ + ALCTT <=> NADP + 2,3-Dihydroxy-isovalerate  (cytosol)
   Genes: ilvC [lmo1986]

11. 2,3-Dihydroxy-3-methylbutanoate hydro-lyase (rxn00898_c0), EC 4.2.1.9
   2,3-Dihydroxy-isovalerate => H2O + 3-Methyl-2-oxobutanoate  (cytosol)
   Genes: ilvD [lmo1983]